Biosynthesis of cofactors - Porphyromonas asaccharolytica
KEGG pathway pah01240
Organism: Porphyromonas asaccharolytica (Prokaryotes > Bacteria > Bacteroidota > Porphyromonas)
The steps and any description are KEGG's general ones. This genome's genes are matched to them by orthology.
Class: Pathway map

[Cobalamin biosynthesis, cobyrinate a,c-diamide => cobalamin (module M00122, complete in this genome)]
1) Cob(II)yrinate a,c diamide => Adenosyl cobyrinate a,c diamide. 2 ATP + 2 Cob(II)yrinate a,c diamide + [Reduced NADPH---hemoprotein reductase] <=> 2 Triphosphate + 2 Adenosyl cobyrinate a,c diamide + [Oxidized NADPH---hemoprotein reductase] (R12184, EC 2.5.1.17). Catalysed by cob(I)alamin adenosyltransferase: Poras_0403; cob(I)alamin adenosyltransferase: Poras_0156.
2) Adenosyl cobyrinate a,c diamide => Adenosyl cobyrinate hexaamide. Adenosyl cobyrinate a,c diamide + 4 L-Glutamine + 4 ATP + 4 H2O <=> Adenosyl cobyrinate hexaamide + 4 L-Glutamate + 4 Orthophosphate + 4 ADP (R05225, EC 6.3.5.10). Catalysed by adenosylcobyric acid synthase: Poras_0195.
3) Adenosyl cobyrinate hexaamide => Adenosyl cobinamide. ATP + Adenosyl cobyrinate hexaamide + (R)-1-Aminopropan-2-ol <=> ADP + Orthophosphate + Adenosyl cobinamide (R07302, EC 6.3.1.10). Catalysed by adenosylcobinamide-phosphate synthase: Poras_0197.
4) Adenosyl cobinamide => Adenosyl cobinamide phosphate. Adenosyl cobinamide + ATP <=> Adenosyl cobinamide phosphate + ADP (R05221, EC 2.7.1.156). Catalysed by adenosylcobinamide kinase / adenosylcobinamide-phosphate guanylyltransferase: Poras_0191. Alternatively: Adenosyl cobinamide + GTP <=> Adenosyl cobinamide phosphate + GDP (R06558, EC 2.7.1.156). Catalysed by adenosylcobinamide kinase / adenosylcobinamide-phosphate guanylyltransferase: Poras_0191.
* Alternative to steps 3-4: Adenosyl cobyrinate hexaamide => Adenosyl cobinamide phosphate. Adenosyl cobyrinate hexaamide + D-1-Aminopropan-2-ol O-phosphate + ATP <=> Adenosyl cobinamide phosphate + ADP + Orthophosphate (R06529, EC 6.3.1.10). Catalysed by adenosylcobinamide-phosphate synthase: Poras_0197.
5) Adenosyl cobinamide phosphate => Adenosine-GDP-cobinamide. Adenosyl cobinamide phosphate + GTP <=> Adenosine-GDP-cobinamide + Diphosphate (R05222, EC 2.7.7.62). Catalysed by adenosylcobinamide kinase / adenosylcobinamide-phosphate guanylyltransferase: Poras_0191.
6) New starting compound: Dimethylbenzimidazole => N1-(5-Phospho-alpha-D-ribosyl)-5,6-dimethylbenzimidazole. Nicotinate D-ribonucleotide + Dimethylbenzimidazole <=> Nicotinate + N1-(5-Phospho-alpha-D-ribosyl)-5,6-dimethylbenzimidazole + H+ (R04148, EC 2.4.2.21). Catalysed by nicotinate-nucleotide--dimethylbenzimidazole phosphoribosyltransferase: Poras_0192.
7) N1-(5-Phospho-alpha-D-ribosyl)-5,6-dimethylbenzimidazole => alpha-Ribazole. N1-(5-Phospho-alpha-D-ribosyl)-5,6-dimethylbenzimidazole + H2O <=> alpha-Ribazole + Orthophosphate (R04594, EC 3.1.3.73). Catalysed by alpha-ribazole phosphatase: Poras_0194, Poras_1508.
8) Adenosine-GDP-cobinamide + alpha-Ribazole => Cobamide coenzyme. Cobamide coenzyme + GMP <=> Adenosine-GDP-cobinamide + alpha-Ribazole (R05223, EC 2.7.8.26). Catalysed by adenosylcobinamide-GDP ribazoletransferase: Poras_0193.

[Riboflavin biosynthesis, plants and bacteria, GTP => riboflavin/FMN/FAD (module M00125, complete in this genome)]
1) GTP => 2,5-Diamino-6-(5-phospho-D-ribosylamino)pyrimidin-4(3H)-one. GTP + 4 H2O <=> Formate + 2,5-Diamino-6-(5-phospho-D-ribosylamino)pyrimidin-4(3H)-one + 2 Orthophosphate (R00425, EC 3.5.4.25). Catalysed by 3,4-dihydroxy 2-butanone 4-phosphate synthase / GTP cyclohydrolase II: Poras_1601.
2) 2,5-Diamino-6-(5-phospho-D-ribosylamino)pyrimidin-4(3H)-one => 5-Amino-6-(5'-phosphoribosylamino)uracil. 2,5-Diamino-6-(5-phospho-D-ribosylamino)pyrimidin-4(3H)-one + H2O <=> 5-Amino-6-(5'-phosphoribosylamino)uracil + Ammonia (R03459, EC 3.5.4.26). Catalysed by diaminohydroxyphosphoribosylaminopyrimidine deaminase / 5-amino-6-(5-phosphoribosylamino)uracil reductase: Poras_0227.
3) 5-Amino-6-(5'-phosphoribosylamino)uracil => 5-Amino-6-(5'-phospho-D-ribitylamino)uracil. 5-Amino-6-(5'-phospho-D-ribitylamino)uracil + NADP+ <=> 5-Amino-6-(5'-phosphoribosylamino)uracil + NADPH + H+ (R03458, EC 1.1.1.193). Catalysed by diaminohydroxyphosphoribosylaminopyrimidine deaminase / 5-amino-6-(5-phosphoribosylamino)uracil reductase: Poras_0227.
4) 5-Amino-6-(5'-phospho-D-ribitylamino)uracil => 5-Amino-6-(1-D-ribitylamino)uracil. 5-Amino-6-(5'-phospho-D-ribitylamino)uracil + H2O <=> 5-Amino-6-(1-D-ribitylamino)uracil + Orthophosphate (R07280, EC 3.1.3.104). Catalysed by 5-amino-6-(5-phospho-D-ribitylamino)uracil phosphatase: Poras_0375.
5) New starting compound: D-Ribulose 5-phosphate => L-3,4-Dihydroxybutan-2-one 4-phosphate. D-Ribulose 5-phosphate <=> L-3,4-Dihydroxybutan-2-one 4-phosphate + Formate (R07281, EC 4.1.99.12). Catalysed by 3,4-dihydroxy 2-butanone 4-phosphate synthase: Poras_1121; 3,4-dihydroxy 2-butanone 4-phosphate synthase / GTP cyclohydrolase II: Poras_1601.
6) 5-Amino-6-(1-D-ribitylamino)uracil + L-3,4-Dihydroxybutan-2-one 4-phosphate => 6,7-Dimethyl-8-(D-ribityl)lumazine. 5-Amino-6-(1-D-ribitylamino)uracil + L-3,4-Dihydroxybutan-2-one 4-phosphate <=> 6,7-Dimethyl-8-(D-ribityl)lumazine + 2 H2O + Orthophosphate (R04457, EC 2.5.1.78). Catalysed by 6,7-dimethyl-8-ribityllumazine synthase: Poras_0038.
7) 6,7-Dimethyl-8-(D-ribityl)lumazine => Riboflavin. 2 6,7-Dimethyl-8-(D-ribityl)lumazine <=> Riboflavin + 5-Amino-6-(1-D-ribitylamino)uracil (R00066, EC 2.5.1.9). Catalysed by riboflavin synthase: Poras_0842.
8) Riboflavin => FMN. ATP + Riboflavin <=> ADP + FMN (R00549, EC 2.7.1.26). Catalysed by riboflavin kinase / FMN adenylyltransferase: Poras_1417.
9) FMN => FAD. ATP + FMN <=> Diphosphate + FAD (R00161, EC 2.7.7.2). Catalysed by riboflavin kinase / FMN adenylyltransferase: Poras_1417.

[Tetrahydrofolate biosynthesis, GTP => THF (module M00126, complete in this genome)]
1) GTP => Formamidopyrimidine nucleoside triphosphate. GTP + H2O <=> Formamidopyrimidine nucleoside triphosphate (R00428, EC 3.5.4.16). Catalysed by GTP cyclohydrolase IA: Poras_1138.
2) Formamidopyrimidine nucleoside triphosphate => 2,5-Diaminopyrimidine nucleoside triphosphate. Formamidopyrimidine nucleoside triphosphate + H2O <=> 2,5-Diaminopyrimidine nucleoside triphosphate + Formate (R05046, EC 3.5.4.16). Catalysed by GTP cyclohydrolase IA: Poras_1138.
3) 2,5-Diaminopyrimidine nucleoside triphosphate <=> 2,5-Diamino-6-(5'-triphosphoryl-3',4'-trihydroxy-2'-oxopentyl)-amino-4-oxopyrimidine (R05048, EC 3.5.4.16). Catalysed by GTP cyclohydrolase IA: Poras_1138.
4) 2,5-Diamino-6-(5'-triphosphoryl-3',4'-trihydroxy-2'-oxopentyl)-amino-4-oxopyrimidine => 7,8-Dihydroneopterin 3'-triphosphate. 7,8-Dihydroneopterin 3'-triphosphate + H2O <=> 2,5-Diamino-6-(5'-triphosphoryl-3',4'-trihydroxy-2'-oxopentyl)-amino-4-oxopyrimidine (R04639, EC 3.5.4.16). Catalysed by GTP cyclohydrolase IA: Poras_1138.
5) 7,8-Dihydroneopterin 3'-triphosphate => Dihydroneopterin phosphate. Reaction R04638. No gene is listed for this step.
6) Dihydroneopterin phosphate => 7,8-Dihydroneopterin. Reaction R04621. No gene is listed for this step.
* Alternative to steps 5-6: 7,8-Dihydroneopterin 3'-triphosphate => 7,8-Dihydroneopterin. 7,8-Dihydroneopterin 3'-triphosphate + 3 H2O <=> 7,8-Dihydroneopterin + 3 Orthophosphate (R04620, EC 3.1.3.1). Catalysed by alkaline phosphatase: Poras_1701.
7) 7,8-Dihydroneopterin => 6-(Hydroxymethyl)-7,8-dihydropterin. 7,8-Dihydroneopterin <=> Glycolaldehyde + 6-(Hydroxymethyl)-7,8-dihydropterin (R03504, EC 4.1.2.25). Catalysed by 7,8-dihydroneopterin aldolase/epimerase/oxygenase: Poras_0057.
8) 6-(Hydroxymethyl)-7,8-dihydropterin => 6-Hydroxymethyl-7,8-dihydropterin diphosphate. ATP + 6-(Hydroxymethyl)-7,8-dihydropterin <=> AMP + 6-Hydroxymethyl-7,8-dihydropterin diphosphate (R03503, EC 2.7.6.3). Catalysed by 2-amino-4-hydroxy-6-hydroxymethyldihydropteridine diphosphokinase: Poras_0931, Poras_1642.
9) From the product of step 7: 6-(Hydroxymethyl)-7,8-dihydropterin => Dihydropteroate. 6-(Hydroxymethyl)-7,8-dihydropterin + 4-Aminobenzoate <=> Dihydropteroate + H2O (R03066, EC 2.5.1.15). Catalysed by dihydropteroate synthase: Poras_0635.
10) From the product of step 8: 6-Hydroxymethyl-7,8-dihydropterin diphosphate => Dihydropteroate. 6-Hydroxymethyl-7,8-dihydropterin diphosphate + 4-Aminobenzoate <=> Diphosphate + Dihydropteroate (R03067, EC 2.5.1.15). Catalysed by dihydropteroate synthase: Poras_0635.
11) Dihydropteroate => Dihydrofolate. ATP + Dihydropteroate + L-Glutamate <=> ADP + Orthophosphate + Dihydrofolate (R02237, EC 6.3.2.12, 6.3.2.17). Catalysed by dihydrofolate synthase / folylpolyglutamate synthase: Poras_1564.
12) Dihydrofolate <=> Tetrahydrofolate. Tetrahydrofolate + NAD+ <=> Dihydrofolate + NADH + H+ (R00936, EC 1.5.1.3). Catalysed by dihydrofolate reductase: Poras_0766. Alternatively: Tetrahydrofolate + NADP+ <=> Dihydrofolate + NADPH + H+ (R00939, EC 1.5.1.3). Catalysed by dihydrofolate reductase: Poras_0766.

[De novo pyrimidine biosynthesis, glutamine (+ PRPP) => UMP (module M00051, complete in this genome)]
1) L-Glutamine => Carbamoyl phosphate. 2 ATP + L-Glutamine + HCO3- + H2O <=> 2 ADP + Orthophosphate + L-Glutamate + Carbamoyl phosphate (R00575, EC 6.3.5.5). Catalysed by carbamoyl-phosphate synthase large subunit: Poras_1090; carbamoyl-phosphate synthase small subunit: Poras_1091.
2) Carbamoyl phosphate => N-Carbamoyl-L-aspartate. Carbamoyl phosphate + L-Aspartate <=> Orthophosphate + N-Carbamoyl-L-aspartate (R01397, EC 2.1.3.2). Catalysed by aspartate carbamoyltransferase catalytic subunit: Poras_1496; aspartate carbamoyltransferase regulatory subunit: Poras_1495.
3) N-Carbamoyl-L-aspartate => (S)-Dihydroorotate. (S)-Dihydroorotate + H2O <=> N-Carbamoyl-L-aspartate (R01993, EC 3.5.2.3). Catalysed by dihydroorotase: Poras_0122.
4) (S)-Dihydroorotate => Orotate. (S)-Dihydroorotate + Fumarate <=> Orotate + Succinate (R01867, EC 1.3.98.1). Catalysed by dihydroorotate dehydrogenase (fumarate): Poras_0063. Alternatively: (S)-Dihydroorotate + NAD+ <=> Orotate + H+ + NADH (R01869, EC 1.3.1.14). Catalysed by dihydroorotate dehydrogenase electron transfer subunit: Poras_1297; dihydroorotate dehydrogenase (NAD+) catalytic subunit: Poras_1298.
5) Orotate + 5-Phospho-alpha-D-ribose 1-diphosphate => Orotidine 5'-phosphate. Orotidine 5'-phosphate + Diphosphate <=> Orotate + 5-Phospho-alpha-D-ribose 1-diphosphate (R01870, EC 2.4.2.10). Catalysed by orotate phosphoribosyltransferase: Poras_0530.
6) Orotidine 5'-phosphate => UMP. Orotidine 5'-phosphate <=> UMP + CO2 (R00965, EC 4.1.1.23). Catalysed by orotidine-5'-phosphate decarboxylase: Poras_0392.

[Pantothenate biosynthesis, valine/L-aspartate => pantothenate (module M00119, complete in this genome)]
1) L-Valine <=> 3-Methyl-2-oxobutanoic acid. L-Valine + 2-Oxoglutarate <=> 3-Methyl-2-oxobutanoic acid + L-Glutamate (R01214, EC 2.6.1.42). Catalysed by branched-chain amino acid aminotransferase: Poras_0417.
2) 3-Methyl-2-oxobutanoic acid => 2-Dehydropantoate. 5,10-Methylenetetrahydrofolate + 3-Methyl-2-oxobutanoic acid + H2O <=> Tetrahydrofolate + 2-Dehydropantoate (R01226, EC 2.1.2.11). Catalysed by 3-methyl-2-oxobutanoate hydroxymethyltransferase: Poras_0978.
3) 2-Dehydropantoate => (R)-Pantoate. (R)-Pantoate + NADP+ <=> 2-Dehydropantoate + NADPH + H+ (R02472, EC 1.1.1.169). Catalysed by 2-dehydropantoate 2-reductase: Poras_1361.
4) New starting compound: L-Aspartate => beta-Alanine. L-Aspartate <=> beta-Alanine + CO2 (R00489, EC 4.1.1.11). Catalysed by aspartate 1-decarboxylase: Poras_0185.
5) (R)-Pantoate + beta-Alanine => Pantothenate. ATP + (R)-Pantoate + beta-Alanine <=> AMP + Diphosphate + Pantothenate (R02473, EC 6.3.2.1). Catalysed by pantoate--beta-alanine ligase: Poras_1593.

[Coenzyme A biosynthesis, pantothenate => CoA (module M00120, complete in this genome)]
1) Pantothenate => D-4'-Phosphopantothenate. ATP + Pantothenate <=> ADP + D-4'-Phosphopantothenate (R03018, EC 2.7.1.33). Catalysed by type III pantothenate kinase: Poras_1627.
2) D-4'-Phosphopantothenate => (R)-4'-Phosphopantothenoyl-L-cysteine. CTP + D-4'-Phosphopantothenate + L-Cysteine <=> CMP + Diphosphate + (R)-4'-Phosphopantothenoyl-L-cysteine (R04231, EC 6.3.2.5). Catalysed by phosphopantothenoylcysteine decarboxylase / phosphopantothenate---cysteine ligase: Poras_0539.
3) (R)-4'-Phosphopantothenoyl-L-cysteine => Pantetheine 4'-phosphate. (R)-4'-Phosphopantothenoyl-L-cysteine <=> Pantetheine 4'-phosphate + CO2 (R03269, EC 4.1.1.36). Catalysed by phosphopantothenoylcysteine decarboxylase / phosphopantothenate---cysteine ligase: Poras_0539.
4) Pantetheine 4'-phosphate => Dephospho-CoA. ATP + Pantetheine 4'-phosphate <=> Diphosphate + Dephospho-CoA (R03035, EC 2.7.7.3). Catalysed by pantetheine-phosphate adenylyltransferase: Poras_1500.
5) Dephospho-CoA => CoA. ATP + Dephospho-CoA <=> ADP + CoA (R00130, EC 2.7.1.24). Catalysed by dephospho-CoA kinase: Poras_0548.

[Biotin biosynthesis, pimeloyl-ACP/CoA => biotin (module M00123, complete in this genome)]
1) Pimeloyl-[acyl-carrier protein] => 8-Amino-7-oxononanoate. Pimeloyl-[acyl-carrier protein] + L-Alanine <=> 8-Amino-7-oxononanoate + Acyl-carrier protein + CO2 (R10124, EC 2.3.1.47). Catalysed by 8-amino-7-oxononanoate synthase: Poras_0761.
2) New starting compound: Pimeloyl-CoA => 8-Amino-7-oxononanoate. Pimeloyl-CoA + L-Alanine <=> 8-Amino-7-oxononanoate + CoA + CO2 (R03210, EC 2.3.1.47). Catalysed by 8-amino-7-oxononanoate synthase: Poras_0761.
3) 8-Amino-7-oxononanoate => 7,8-Diaminononanoate. S-Adenosyl-L-methionine + 8-Amino-7-oxononanoate <=> S-Adenosyl-4-methylthio-2-oxobutanoate + 7,8-Diaminononanoate (R03231, EC 2.6.1.62). Catalysed by adenosylmethionine---8-amino-7-oxononanoate aminotransferase: Poras_0213.
4) 7,8-Diaminononanoate => Dethiobiotin. ATP + 7,8-Diaminononanoate + CO2 <=> ADP + Orthophosphate + Dethiobiotin (R03182, EC 6.3.3.3). Catalysed by dethiobiotin synthetase: Poras_1123.
5) Dethiobiotin => Biotin. Dethiobiotin + Sulfur donor + 2 S-Adenosyl-L-methionine + 2 e- + 2 H+ <=> Biotin + 2 L-Methionine + 2 5'-Deoxyadenosine (R01078, EC 2.8.1.6). Catalysed by biotin synthase: Poras_0212, Poras_0730.

[C1-unit interconversion, prokaryotes (module M00140, complete in this genome)]
1) Tetrahydrofolate => 5,10-Methylenetetrahydrofolate. 5,10-Methylenetetrahydrofolate + Glycine + H2O <=> Tetrahydrofolate + L-Serine (R00945, EC 2.1.2.1). Catalysed by glycine hydroxymethyltransferase: Poras_1721.
2) 5,10-Methylenetetrahydrofolate <=> 5,10-Methenyltetrahydrofolate. 5,10-Methylenetetrahydrofolate + NADP+ <=> 5,10-Methenyltetrahydrofolate + NADPH (R01220, EC 1.5.1.5). Catalysed by methylenetetrahydrofolate dehydrogenase (NADP+) / methenyltetrahydrofolate cyclohydrolase: Poras_0315.
3) 5,10-Methenyltetrahydrofolate <=> 10-Formyltetrahydrofolate. 5,10-Methenyltetrahydrofolate + H2O <=> 10-Formyltetrahydrofolate + H+ (R01655, EC 3.5.4.9). Catalysed by methylenetetrahydrofolate dehydrogenase (NADP+) / methenyltetrahydrofolate cyclohydrolase: Poras_0315; methenyltetrahydrofolate cyclohydrolase: Poras_1350.
4) 10-Formyltetrahydrofolate => Tetrahydrofolate. Tetrahydrofolate + Formate + ATP <=> ADP + Orthophosphate + 10-Formyltetrahydrofolate (R00943, EC 6.3.4.3). Catalysed by formate--tetrahydrofolate ligase: Poras_1405.

[Lipoic acid biosynthesis, plants and bacteria, octanoyl-ACP => dihydrolipoyl-E2/H (module M00881, complete in this genome)]
1) Octanoyl-[acp] => [Lipoyl-carrier protein E2]-N6-octanoyl-L-lysine. Octanoyl-[acp] + Lipoyl-carrier protein E2 <=> [Lipoyl-carrier protein E2]-N6-octanoyl-L-lysine + Acyl-carrier protein (R12427, EC 2.3.1.181). Catalysed by lipoyl(octanoyl) transferase: Poras_1205.
2) [Lipoyl-carrier protein E2]-N6-octanoyl-L-lysine => Enzyme N6-(dihydrolipoyl)lysine. [Lipoyl-carrier protein E2]-N6-octanoyl-L-lysine + [Fe-S] cluster scaffold protein carrying a [4Fe-4S]2+ cluster + 2 S-Adenosyl-L-methionine + 2 Reduced [2Fe-2S] ferredoxin + 8 H+ <=> Enzyme N6-(dihydrolipoyl)lysine + [Fe-S] cluster scaffold protein + 2 Hydrogen sulfide + 4 Fe2+ + 2 L-Methionine + 2 5'-Deoxyadenosine + 2 Oxidized [2Fe-2S] ferredoxin (R12423, EC 2.8.1.8). Catalysed by lipoyl synthase: Poras_1655.
3) From the substrate of step 1: Octanoyl-[acp] => [Glycine cleavage system H]-N6-octanoyl-L-lysine. Octanoyl-[acp] + Glycine cleavage system H <=> [Glycine cleavage system H]-N6-octanoyl-L-lysine + Acyl-carrier protein (R12428, EC 2.3.1.181). Catalysed by lipoyl(octanoyl) transferase: Poras_1205.
4) [Glycine cleavage system H]-N6-octanoyl-L-lysine => Dihydrolipoylprotein. [Glycine cleavage system H]-N6-octanoyl-L-lysine + [Fe-S] cluster scaffold protein carrying a [4Fe-4S]2+ cluster + 2 S-Adenosyl-L-methionine + 2 Reduced [2Fe-2S] ferredoxin + 8 H+ <=> Dihydrolipoylprotein + [Fe-S] cluster scaffold protein + 2 Hydrogen sulfide + 4 Fe2+ + 2 L-Methionine + 2 5'-Deoxyadenosine + 2 Oxidized [2Fe-2S] ferredoxin (R12424, EC 2.8.1.8). Catalysed by lipoyl synthase: Poras_1655.

[Thiamine biosynthesis, prokaryotes, AIR (+ DXP/tyrosine) => TMP/TPP (module M00127, partly present)]
1) Sulfur-carrier protein => Adenylyl-[sulfur-carrier protein]. Reaction R07459. No gene is listed for this step.
2) Adenylyl-[sulfur-carrier protein] => Thiocarboxy-[sulfur-carrier protein]. Reaction R07461. No gene is listed for this step.
3) New starting compound: L-Tyrosine => Iminoglycine. L-Tyrosine + S-Adenosyl-L-methionine + Reduced acceptor <=> Iminoglycine + 4-Cresol + 5'-Deoxyadenosine + L-Methionine + Acceptor (R10246, EC 4.1.99.19). Catalysed by 2-iminoacetate synthase: Poras_0729, Poras_0996.
4) 1-Deoxy-D-xylulose 5-phosphate + Iminoglycine + Thiocarboxy-[sulfur-carrier protein] => 2-[(2R,5Z)-2-Carboxy-4-methylthiazol-5(2H)-ylidene]ethyl phosphate. 1-Deoxy-D-xylulose 5-phosphate + Iminoglycine + Thiocarboxy-[sulfur-carrier protein] <=> 2-[(2R,5Z)-2-Carboxy-4-methylthiazol-5(2H)-ylidene]ethyl phosphate + Sulfur-carrier protein + 2 H2O (R10247, EC 2.8.1.10). Catalysed by thiazole synthase: Poras_0997.
5) 2-[(2R,5Z)-2-Carboxy-4-methylthiazol-5(2H)-ylidene]ethyl phosphate => 2-(2-Carboxy-4-methylthiazol-5-yl)ethyl phosphate. Reaction R09977. No gene is listed for this step.
6) New starting compound: Aminoimidazole ribotide => 4-Amino-2-methyl-5-(phosphooxymethyl)pyrimidine. Aminoimidazole ribotide + S-Adenosyl-L-methionine <=> 4-Amino-2-methyl-5-(phosphooxymethyl)pyrimidine + 5'-Deoxyadenosine + L-Methionine + Formate + CO (R03472, EC 4.1.99.17). Catalysed by phosphomethylpyrimidine synthase: Poras_0999.
7) 4-Amino-2-methyl-5-(phosphooxymethyl)pyrimidine => 4-Amino-5-hydroxymethyl-2-methylpyrimidine diphosphate. ATP + 4-Amino-2-methyl-5-(phosphooxymethyl)pyrimidine <=> ADP + 4-Amino-5-hydroxymethyl-2-methylpyrimidine diphosphate (R04509, EC 2.7.4.7). Catalysed by hydroxymethylpyrimidine kinase / phosphomethylpyrimidine kinase / thiamine-phosphate diphosphorylase: Poras_0998.
8) 4-Amino-5-hydroxymethyl-2-methylpyrimidine diphosphate + 2-(2-Carboxy-4-methylthiazol-5-yl)ethyl phosphate => Thiamin monophosphate. 4-Amino-5-hydroxymethyl-2-methylpyrimidine diphosphate + 2-(2-Carboxy-4-methylthiazol-5-yl)ethyl phosphate <=> Thiamin monophosphate + Diphosphate + CO2 (R10712, EC 2.5.1.3). Catalysed by hydroxymethylpyrimidine kinase / phosphomethylpyrimidine kinase / thiamine-phosphate diphosphorylase: Poras_0998.
9) Thiamin monophosphate => Thiamin diphosphate. ATP + Thiamin monophosphate <=> ADP + Thiamin diphosphate (R00617, EC 2.7.4.16). Catalysed by thiamine-monophosphate kinase: Poras_1110.

[Menaquinone biosynthesis, chorismate (+ polyprenyl-PP) => menaquinol (module M00116, partly present)]
1) Chorismate <=> Isochorismate. Reaction R01717. No gene is listed for this step.
2) Isochorismate => 2-Succinyl-5-enolpyruvyl-6-hydroxy-3-cyclohexene-1-carboxylate. Isochorismate + 2-Oxoglutarate <=> 2-Succinyl-5-enolpyruvyl-6-hydroxy-3-cyclohexene-1-carboxylate + CO2 (R08165, EC 2.2.1.9). Catalysed by 2-succinyl-5-enolpyruvyl-6-hydroxy-3-cyclohexene-1-carboxylate synthase: Poras_0928.
3) 2-Succinyl-5-enolpyruvyl-6-hydroxy-3-cyclohexene-1-carboxylate => (1R,6R)-6-Hydroxy-2-succinylcyclohexa-2,4-diene-1-carboxylate. Reaction R08166. No gene is listed for this step.
4) (1R,6R)-6-Hydroxy-2-succinylcyclohexa-2,4-diene-1-carboxylate => 2-Succinylbenzoate. 2-Succinylbenzoate + H2O <=> (1R,6R)-6-Hydroxy-2-succinylcyclohexa-2,4-diene-1-carboxylate (R04031, EC 4.2.1.113). Catalysed by o-succinylbenzoate synthase: Poras_0926.
5) 2-Succinylbenzoate => 2-Succinylbenzoyl-CoA. ATP + 2-Succinylbenzoate + CoA <=> AMP + Diphosphate + 2-Succinylbenzoyl-CoA (R04030, EC 6.2.1.26). Catalysed by o-succinylbenzoate---CoA ligase: Poras_0925.
6) 2-Succinylbenzoyl-CoA => 1,4-Dihydroxy-2-naphthoyl-CoA. 2-Succinylbenzoyl-CoA <=> 1,4-Dihydroxy-2-naphthoyl-CoA + H2O (R07263, EC 4.1.3.36). Catalysed by naphthoate synthase: Poras_0927.
7) 1,4-Dihydroxy-2-naphthoyl-CoA => 1,4-Dihydroxy-2-naphthoate. Reaction R07262. No gene is listed for this step.
8) 1,4-Dihydroxy-2-naphthoate + all-trans-Polyprenyl diphosphate => Demethylmenaquinol. all-trans-Polyprenyl diphosphate + 1,4-Dihydroxy-2-naphthoate <=> Demethylmenaquinol + Diphosphate + CO2 (R10757, EC 2.5.1.74). Catalysed by 1,4-dihydroxy-2-naphthoate polyprenyltransferase: Poras_0984.
9) Demethylmenaquinol => Menaquinol. Demethylmenaquinol + S-Adenosyl-L-methionine <=> Menaquinol + S-Adenosyl-L-homocysteine (R09736, EC 2.1.1.163). Catalysed by demethylmenaquinone methyltransferase / 2-methoxy-6-polyprenyl-1,4-benzoquinol methylase: Poras_0177.

[Pimeloyl-ACP biosynthesis, BioC-BioH pathway, malonyl-ACP => pimeloyl-ACP (module M00572, partly present)]
1) Malonyl-[acyl-carrier protein] => Malonyl-[acp] methyl ester. S-Adenosyl-L-methionine + Malonyl-[acyl-carrier protein] <=> S-Adenosyl-L-homocysteine + Malonyl-[acp] methyl ester (R09543, EC 2.1.1.197). Catalysed by malonyl-CoA O-methyltransferase: Poras_0759.
2) Malonyl-[acp] methyl ester => 3-Ketoglutaryl-[acp] methyl ester. Malonyl-[acp] methyl ester + Malonyl-[acyl-carrier protein] <=> 3-Ketoglutaryl-[acp] methyl ester + CO2 + Acyl-carrier protein (R10115, EC 2.3.1.179). Catalysed by 3-oxoacyl-[acyl-carrier-protein] synthase II: Poras_0302.
3) 3-Ketoglutaryl-[acp] methyl ester => 3-Hydroxyglutaryl-[acp] methyl ester. 3-Ketoglutaryl-[acp] methyl ester + NADPH + H+ <=> 3-Hydroxyglutaryl-[acp] methyl ester + NADP+ (R10116, EC 1.1.1.100). Catalysed by 3-oxoacyl-[acyl-carrier protein] reductase: Poras_1696.
4) 3-Hydroxyglutaryl-[acp] methyl ester => Enoylglutaryl-[acp] methyl ester. Reaction R10117. No gene is listed for this step.
5) Enoylglutaryl-[acp] methyl ester => Glutaryl-[acp] methyl ester. Reaction R10118. No gene is listed for this step.
6) Glutaryl-[acp] methyl ester => 3-Ketopimeloyl-[acp] methyl ester. Glutaryl-[acp] methyl ester + Malonyl-[acyl-carrier protein] <=> 3-Ketopimeloyl-[acp] methyl ester + CO2 + Acyl-carrier protein (R10119, EC 2.3.1.179). Catalysed by 3-oxoacyl-[acyl-carrier-protein] synthase II: Poras_0302.
7) 3-Ketopimeloyl-[acp] methyl ester => 3-Hydroxypimeloyl-[acp] methyl ester. 3-Ketopimeloyl-[acp] methyl ester + NADPH + H+ <=> 3-Hydroxypimeloyl-[acp] methyl ester + NADP+ (R10120, EC 1.1.1.100). Catalysed by 3-oxoacyl-[acyl-carrier protein] reductase: Poras_1696.
8) 3-Hydroxypimeloyl-[acp] methyl ester => Enoylpimeloyl-[acp] methyl ester. Reaction R10121. No gene is listed for this step.
9) Enoylpimeloyl-[acp] methyl ester => Pimeloyl-[acyl-carrier protein] methyl ester. Reaction R10122. No gene is listed for this step.
10) Pimeloyl-[acyl-carrier protein] methyl ester => Pimeloyl-[acyl-carrier protein]. Pimeloyl-[acyl-carrier protein] methyl ester + H2O <=> Pimeloyl-[acyl-carrier protein] + Methanol (R09725, EC 3.1.1.85). Catalysed by pimeloyl-[acyl-carrier protein] methyl ester esterase: Poras_0760.

[NAD biosynthesis, aspartate => quinolinate => NAD (module M00115, partly present)]
1) L-Aspartate => Iminoaspartate. L-Aspartate + Oxygen <=> Iminoaspartate + Hydrogen peroxide (R00481, EC 1.4.3.16). Catalysed by L-aspartate oxidase: Poras_0264.
2) Iminoaspartate => Quinolinate. Reaction R04292. No gene is listed for this step.
3) Quinolinate => Nicotinate D-ribonucleotide. Nicotinate D-ribonucleotide + Diphosphate + CO2 <=> Quinolinate + 5-Phospho-alpha-D-ribose 1-diphosphate (R03348, EC 2.4.2.19). Catalysed by nicotinate-nucleotide pyrophosphorylase (carboxylating): Poras_0265.
4) Nicotinate D-ribonucleotide => Deamino-NAD+. ATP + Nicotinate D-ribonucleotide <=> Diphosphate + Deamino-NAD+ (R03005, EC 2.7.7.18). Catalysed by nicotinate-nucleotide adenylyltransferase: Poras_0603.
5) Deamino-NAD+ => NAD+. ATP + Deamino-NAD+ + L-Glutamine + H2O <=> AMP + Diphosphate + NAD+ + L-Glutamate (R00257, EC 6.3.5.1). Catalysed by NAD+ synthase (glutamine-hydrolysing): Poras_0025.

[Pyridoxal phosphate biosynthesis, erythrose-4P => pyridoxal-P (module M00124, partly present)]
1) D-Erythrose 4-phosphate <=> 4-Phospho-D-erythronate. Reaction R01825. No gene is listed for this step.
2) 4-Phospho-D-erythronate <=> 2-Oxo-3-hydroxy-4-phosphobutanoate. 4-Phospho-D-erythronate + NAD+ <=> 2-Oxo-3-hydroxy-4-phosphobutanoate + NADH + H+ (R04210, EC 1.1.1.290). Catalysed by erythronate-4-phosphate dehydrogenase: Poras_1717.
3) 2-Oxo-3-hydroxy-4-phosphobutanoate <=> O-Phospho-4-hydroxy-L-threonine. O-Phospho-4-hydroxy-L-threonine + 2-Oxoglutarate <=> 2-Oxo-3-hydroxy-4-phosphobutanoate + L-Glutamate (R05085, EC 2.6.1.52). Catalysed by phosphoserine aminotransferase: Poras_1303.
4) O-Phospho-4-hydroxy-L-threonine => 2-Amino-3-oxo-4-phosphonooxybutyrate. Reaction R05681. No gene is listed for this step.
5) 2-Amino-3-oxo-4-phosphonooxybutyrate => 3-Amino-2-oxopropyl phosphate. Reaction R07406. No gene is listed for this step.
6) 3-Amino-2-oxopropyl phosphate => Pyridoxine phosphate. 3-Amino-2-oxopropyl phosphate + 1-Deoxy-D-xylulose 5-phosphate <=> Pyridoxine phosphate + Orthophosphate + 2 H2O (R05838, EC 2.6.99.2). Catalysed by pyridoxine 5-phosphate synthase: Poras_0478.
7) Pyridoxine phosphate => Pyridoxal phosphate. Pyridoxine phosphate + Oxygen <=> Hydrogen peroxide + Pyridoxal phosphate (R00278, EC 1.4.3.5). Catalysed by pyridoxamine 5'-phosphate oxidase: Poras_1607.

[Adenine ribonucleotide biosynthesis, IMP => ADP,ATP (module M00049, partly present)]
1) IMP => N6-(1,2-Dicarboxyethyl)-AMP. GTP + IMP + L-Aspartate <=> GDP + Orthophosphate + N6-(1,2-Dicarboxyethyl)-AMP (R01135, EC 6.3.4.4). Catalysed by adenylosuccinate synthase: Poras_1565.
2) N6-(1,2-Dicarboxyethyl)-AMP => AMP. N6-(1,2-Dicarboxyethyl)-AMP <=> Fumarate + AMP (R01083, EC 4.3.2.2). Catalysed by adenylosuccinate lyase: Poras_1311.
3) AMP => ADP. ATP + AMP <=> 2 ADP (R00127, EC 2.7.4.3). Catalysed by adenylate kinase: Poras_0489.
4) ADP => ATP. Reaction R00331. No gene is listed for this step.

[Pyrimidine ribonucleotide biosynthesis, UMP => UDP/UTP,CDP/CTP (module M00052, partly present)]
1) UMP <=> UDP. ATP + UMP <=> ADP + UDP (R00158, EC 2.7.4.22). Catalysed by uridylate kinase: Poras_0885.
2) UDP <=> UTP. Reaction R00156. No gene is listed for this step.
3) UTP => CTP. ATP + UTP + Ammonia <=> ADP + Orthophosphate + CTP (R00571, EC 6.3.4.2). Catalysed by CTP synthase: Poras_1094. Alternatively: ATP + UTP + L-Glutamine + H2O <=> ADP + Orthophosphate + CTP + L-Glutamate (R00573, EC 6.3.4.2). Catalysed by CTP synthase: Poras_1094.
4) CTP <=> CDP. Reaction R00570. No gene is listed for this step.

[Further reactions]
* Sirohydrochlorin => Cobalt-sirohydrochlorin. Sirohydrochlorin + Cobalt ion <=> Cobalt-sirohydrochlorin + 2 H+ (R05807, EC 4.99.1.3). Catalysed by sirohydrochlorin cobaltochelatase: Poras_0007, Poras_0017.
* Cobalt-sirohydrochlorin => Cobalt-factor III. Cobalt-sirohydrochlorin + S-Adenosyl-L-methionine <=> Cobalt-factor III + S-Adenosyl-L-homocysteine (R05808, EC 2.1.1.151). Catalysed by precorrin-2/cobalt-factor-2 C20-methyltransferase: Poras_0010.
* Cobalt-precorrin 5B => Cobalt-precorrin 6. Cobalt-precorrin 5B + S-Adenosyl-L-methionine <=> Cobalt-precorrin 6 + S-Adenosyl-L-homocysteine (R07773, EC 2.1.1.195). Catalysed by cobalt-precorrin-5B (C1)-methyltransferase: Poras_0019.
* Cobalt-dihydro-precorrin 6 => Cobalt-precorrin 7. Cobalt-dihydro-precorrin 6 + S-Adenosyl-L-methionine <=> Cobalt-precorrin 7 + S-Adenosyl-L-homocysteine + CO2 (R07774, EC 2.1.1.196). Catalysed by precorrin-6B C5,15-methyltransferase / cobalt-precorrin-6B C5,C15-methyltransferase: Poras_0012.
* Cobalt-precorrin 7 => Cobalt-precorrin 8. Cobalt-precorrin 7 + S-Adenosyl-L-methionine <=> Cobalt-precorrin 8 + S-Adenosyl-L-homocysteine (R07775, EC 2.1.1.289). Catalysed by precorrin-6B C5,15-methyltransferase / cobalt-precorrin-6B C5,C15-methyltransferase: Poras_0012.
* Cobyrinate => Cob(II)yrinate a,c diamide. Cobyrinate + 2 L-Glutamine + 2 ATP + 2 H2O <=> Cob(II)yrinate a,c diamide + 2 L-Glutamate + 2 ADP + 2 Orthophosphate (R05815, EC 6.3.5.11). Catalysed by cobyrinic acid a,c-diamide synthase: Poras_0018.
* Precorrin 2 => Precorrin 3A. S-Adenosyl-L-methionine + Precorrin 2 <=> S-Adenosyl-L-homocysteine + Precorrin 3A + H+ (R03948, EC 2.1.1.130). Catalysed by precorrin-2/cobalt-factor-2 C20-methyltransferase: Poras_0010.
* Precorrin 6Y => Precorrin 8X. 2 S-Adenosyl-L-methionine + Precorrin 6Y <=> 2 S-Adenosyl-L-homocysteine + Precorrin 8X + CO2 (R05149, EC 2.1.1.132). Catalysed by precorrin-6B C5,15-methyltransferase / cobalt-precorrin-6B C5,C15-methyltransferase: Poras_0012.
* Hydrogenobyrinate => Hydrogenobyrinate a,c diamide. Hydrogenobyrinate + 2 L-Glutamine + 2 ATP + 2 H2O <=> Hydrogenobyrinate a,c diamide + 2 Orthophosphate + 2 L-Glutamate + 2 ADP (R05224, EC 6.3.5.9). Catalysed by cobyrinic acid a,c-diamide synthase: Poras_0018.
* Hydrogenobyrinate a,c diamide => Cob(II)yrinate a,c diamide. Hydrogenobyrinate a,c diamide + Cobalt ion + ATP + H2O <=> Cob(II)yrinate a,c diamide + Orthophosphate + ADP + H+ (R05227, EC 6.6.1.2). Catalysed by cobaltochelatase CobN: Poras_1194.
* L-Glutamate => L-Glutamyl-tRNA(Glu). tRNA(Glu) + L-Glutamate + ATP <=> L-Glutamyl-tRNA(Glu) + Diphosphate + AMP (R05578, EC 6.1.1.17). Catalysed by glutamyl-tRNA synthetase: Poras_1510.
* Hydroxymethylbilane => Uroporphyrinogen III. Hydroxymethylbilane <=> Uroporphyrinogen III + H2O (R03165, EC 4.2.1.75). Catalysed by uroporphyrinogen-III synthase: Poras_0546.
* Protoporphyrinogen IX => Protoporphyrin. Protoporphyrinogen IX + 3 Oxygen <=> Protoporphyrin + 3 Hydrogen peroxide (R03222, EC 1.3.3.4). Catalysed by protoporphyrinogen/coproporphyrinogen III oxidase: Poras_0214.
* Protoporphyrin => Heme. Protoporphyrin + Fe2+ <=> Heme + 2 H+ (R00310, EC 4.98.1.1). Catalysed by protoporphyrin/coproporphyrin ferrochelatase: Poras_1429.
* 2-Methoxy-6-all-trans-polyprenyl-1,4-benzoquinol => 5-Methoxy-2-methyl-3-(all-trans-polyprenyl)benzene-1,4-diol. S-Adenosyl-L-methionine + 2-Methoxy-6-all-trans-polyprenyl-1,4-benzoquinol <=> S-Adenosyl-L-homocysteine + 5-Methoxy-2-methyl-3-(all-trans-polyprenyl)benzene-1,4-diol (R09737, EC 2.1.1.201). Catalysed by demethylmenaquinone methyltransferase / 2-methoxy-6-polyprenyl-1,4-benzoquinol methylase: Poras_0177.
* Coproporphyrinogen III => Coproporphyrin III. Coproporphyrinogen III + 3 Oxygen <=> Coproporphyrin III + 3 Hydrogen peroxide (R04178, EC 1.3.3.15). Catalysed by protoporphyrinogen/coproporphyrinogen III oxidase: Poras_0214.
* Coproporphyrin III => Fe-coproporphyrin III. Fe-coproporphyrin III + 2 H+ <=> Coproporphyrin III + Fe2+ (R11329, EC 4.99.1.9). Catalysed by protoporphyrin/coproporphyrin ferrochelatase: Poras_1429.
* D-Fructose 6-phosphate => D-Mannose 6-phosphate. D-Mannose 6-phosphate <=> D-Fructose 6-phosphate (R00772, EC 5.3.1.8). Catalysed by mannose-6-phosphate isomerase: Poras_0641.
* UDP-glucose => UDP-glucuronate. UDP-glucose + H2O + 2 NAD+ <=> UDP-glucuronate + 2 NADH + 2 H+ (R00286, EC 1.1.1.22). Catalysed by UDPglucose 6-dehydrogenase: Poras_0965, Poras_1343.
* Thiamin monophosphate => Thiamine. Thiamin monophosphate + H2O <=> Thiamine + Orthophosphate (R02135, EC 3.1.3.1). Catalysed by alkaline phosphatase: Poras_1701.
* (2R)-O-Phospho-3-sulfolactate => (2R)-3-Sulfolactate. (2R)-O-Phospho-3-sulfolactate + H2O <=> (2R)-3-Sulfolactate + Orthophosphate (R05789, EC 3.1.3.71). Catalysed by 2-phosphosulfolactate phosphatase: Poras_1226.
* 8-Amino-7-(carboxyamino)nonanoate => Dethiobiotin. 8-Amino-7-(carboxyamino)nonanoate + ATP <=> Dethiobiotin + ADP + Orthophosphate (R12934, EC 6.3.3.3). Catalysed by dethiobiotin synthetase: Poras_1123.
* Chorismate => 4-Amino-4-deoxychorismate. Chorismate + L-Glutamine <=> 4-Amino-4-deoxychorismate + L-Glutamate (R01716, EC 2.6.1.85). Catalysed by para-aminobenzoate synthetase component II: Poras_1617; para-aminobenzoate synthetase component I: Poras_1616.
* 4-Amino-4-deoxychorismate => 4-Aminobenzoate. 4-Amino-4-deoxychorismate <=> 4-Aminobenzoate + Pyruvate (R05553, EC 4.1.3.38). Catalysed by 4-amino-4-deoxychorismate lyase: Poras_1615.
* GTP => 7,8-Dihydroneopterin 3'-triphosphate. GTP + H2O <=> 7,8-Dihydroneopterin 3'-triphosphate + Formate (R00424, EC 3.5.4.16). Catalysed by GTP cyclohydrolase IA: Poras_1138.
* 7,8-Dihydroneopterin 3'-triphosphate => 6-Pyruvoyltetrahydropterin. 7,8-Dihydroneopterin 3'-triphosphate <=> 6-Pyruvoyltetrahydropterin + Triphosphate (R04286, EC 4.2.3.12). Catalysed by 6-pyruvoyltetrahydropterin/6-carboxytetrahydropterin synthase: Poras_1677.
* 4-Methyl-5-(2-phosphooxyethyl)thiazole + 4-Amino-5-hydroxymethyl-2-methylpyrimidine diphosphate => Thiamin monophosphate. 4-Amino-5-hydroxymethyl-2-methylpyrimidine diphosphate + 4-Methyl-5-(2-phosphooxyethyl)thiazole <=> Diphosphate + Thiamin monophosphate (R03223, EC 2.5.1.3). Catalysed by hydroxymethylpyrimidine kinase / phosphomethylpyrimidine kinase / thiamine-phosphate diphosphorylase: Poras_0998.
* NAD+ => NADP+. ATP + NAD+ <=> ADP + NADP+ (R00104, EC 2.7.1.23). Catalysed by NAD+ kinase: Poras_0689.
* Dihydrofolate <=> Folate. Dihydrofolate + NAD+ <=> Folate + NADH + H+ (R02235, EC 1.5.1.3). Catalysed by dihydrofolate reductase: Poras_0766.
* Folate => Tetrahydrofolate. Tetrahydrofolate + 2 NAD+ <=> Folate + 2 NADH + 2 H+ (R00937, EC 1.5.1.3). Catalysed by dihydrofolate reductase: Poras_0766.
* Tetrahydrofolate <=> THF-L-glutamate. ATP + Tetrahydrofolate + L-Glutamate <=> ADP + Orthophosphate + THF-L-glutamate (R00942, EC 6.3.2.17). Catalysed by dihydrofolate synthase / folylpolyglutamate synthase: Poras_1564.
* Folate => Tetrahydrofolate. Tetrahydrofolate + 2 NADP+ <=> Folate + 2 NADPH + 2 H+ (R00940, EC 1.5.1.3). Catalysed by dihydrofolate reductase: Poras_0766.
* Dihydrofolate <=> Folate. Dihydrofolate + NADP+ <=> Folate + NADPH + H+ (R02236, EC 1.5.1.3). Catalysed by dihydrofolate reductase: Poras_0766.
* 4-Amino-5-hydroxymethyl-2-methylpyrimidine => 4-Amino-2-methyl-5-(phosphooxymethyl)pyrimidine. ATP + 4-Amino-5-hydroxymethyl-2-methylpyrimidine <=> ADP + 4-Amino-2-methyl-5-(phosphooxymethyl)pyrimidine (R03471, EC 2.7.1.49). Catalysed by hydroxymethylpyrimidine kinase / phosphomethylpyrimidine kinase / thiamine-phosphate diphosphorylase: Poras_0998.
* Enzyme N6-(dihydrolipoyl)lysine <=> Enzyme N6-(lipoyl)lysine. Enzyme N6-(dihydrolipoyl)lysine + NAD+ <=> Enzyme N6-(lipoyl)lysine + NADH + H+ (R07618, EC 1.8.1.4). Catalysed by dihydrolipoyl dehydrogenase: Poras_1362.
* L-Methionine => S-Adenosyl-L-methionine. Orthophosphate + Diphosphate + S-Adenosyl-L-methionine <=> ATP + L-Methionine + H2O (R00177, EC 2.5.1.6). Catalysed by S-adenosylmethionine synthetase: Poras_1130.
* Cob(I)alamin => Cobamide coenzyme. ATP + Cob(I)alamin <=> Triphosphate + Cobamide coenzyme (R01492, EC 2.5.1.17). Catalysed by cob(I)alamin adenosyltransferase: Poras_0403; cob(I)alamin adenosyltransferase: Poras_0156.
* 7,8-Dihydrobiopterin => Tetrahydrobiopterin. Tetrahydrobiopterin + NADP+ <=> 7,8-Dihydrobiopterin + NADPH + H+ (R11765, EC 1.5.1.3). Catalysed by dihydrofolate reductase: Poras_0766.
* THF-polyglutamate <=> THF-polyglutamate. ATP + THF-polyglutamate(n) + L-Glutamate <=> ADP + Orthophosphate + THF-polyglutamate(n+1) (R04241, EC 6.3.2.17). Catalysed by dihydrofolate synthase / folylpolyglutamate synthase: Poras_1564.

[Modules complete in this genome]
* Riboflavin biosynthesis, plants and bacteria, GTP => riboflavin/FMN/FAD (M00125)
* Tetrahydrofolate biosynthesis, GTP => THF (M00126)
* De novo pyrimidine biosynthesis, glutamine (+ PRPP) => UMP (M00051)
* C1-unit interconversion, prokaryotes (M00140)
* Pantothenate biosynthesis, valine/L-aspartate => pantothenate (M00119)
* Coenzyme A biosynthesis, pantothenate => CoA (M00120)
* Cobalamin biosynthesis, cobyrinate a,c-diamide => cobalamin (M00122)
* Biotin biosynthesis, pimeloyl-ACP/CoA => biotin (M00123)
* Lipoic acid biosynthesis, plants and bacteria, octanoyl-ACP => dihydrolipoyl-E2/H (M00881)
